Lysine degradation in Gardnerella vaginalis (strain ATCC 14019 / 317)
Subsystem of Path2Models BMID000000141481, a genome-scale metabolic model of Gardnerella vaginalis (strain ATCC 14019 / 317). It holds 1 reaction and 1 gene.
The model assigns no subsystems; reactions are grouped by the KEGG pathway of their KEGG reaction, so a group may be only a fragment of its pathway. Arrows are two-way because the pipeline did not curate directions.

reaction | equation | compartment | EC | gene rule | PMID
MNXR341_i: Acetyl-CoA:acetyl-CoA C-acetyltransferase | CoA + acetoacetyl-CoA(4-) ⇌ 2 acetyl-CoA(4-) | intracellular | 2.3.1.16, 2.3.1.9 | HMPREF0421_21107 | -